Valine, leucine, and isoleucine metabolism in Staphylococcus aureus M1188
Subsystem of AGORA2 Staphylococcus aureus M1188, a genome-scale metabolic model of Staphylococcus aureus M1188, version 2.01. It holds 33 reactions and 26 genes.

- 2-methylbutanoyl-CoA(4-) + dihydrolipoamide ⇌ S-(2-Methylbutanoyl)-dihydrolipoamide + CoA in the cytosol. (S)-2-methylbutanoyl-CoA:enzyme N6-(dihydrolipoyl)lysine S-(2-methylbutanoyl)transferase (EC 2.3.1.168), encoded by U71_RS09230.
- dihydrolipoamide + Isovaleryl-CoA ⇌ S-(2-Methylbutanoyl)-dihydrolipoamide + CoA in the cytosol. 3-methylbutanoyl-CoA:enzyme N6-(dihydrolipoyl)lysine (EC 2.3.1.168), encoded by U71_RS09230.
- 2-Methyl-1-hydroxybutyl-TPP + lipoamide ⇌ S-(2-Methylbutanoyl)-dihydrolipoamide + Thiamine diphosphate in the cytosol. LPAMMBT2 (EC 1.2.4.4), encoded by U71_RS09240 and U71_RS09235.
- 3-methyl-2-oxobutanoate + H+ + Thiamine diphosphate → 2-Methyl-1-hydroxypropyl-TPP + CO2 in the cytosol. Branched-chain alpha-keto acid dehydrogenase, E1 component, beta subunit (EC 1.2.4.4), encoded by U71_RS09240 and U71_RS09235.
- 2-Methyl-1-hydroxypropyl-TPP + lipoamide ⇌ S-(2-Methylpropanoyl)-dihydrolipoamide + Thiamine diphosphate in the cytosol. LPAMMPT (EC 1.2.4.4), encoded by U71_RS09235 and U71_RS09240.
- dihydrolipoamide + isobutyryl-CoA(4-) ⇌ S-(2-Methylpropanoyl)-dihydrolipoamide + CoA in the cytosol. 2-methylpropanoyl-coa[c]:enzyme N6-(dihydrolipoyl)lysine (EC 2.3.1.168), encoded by U71_RS09230.
- 3-methyl-2-oxopentanoate + H+ + Thiamine diphosphate → 2-Methyl-1-hydroxybutyl-TPP + CO2 in the cytosol. 3 methyl 2 oxopentanoate decarboxylase (EC 1.2.4.4), encoded by U71_RS09235 and U71_RS09240.
- 4-methyl-2-oxopentanoate + H+ + Thiamine diphosphate → 3-Methyl-1-hydroxybutyl-TPP + CO2 in the cytosol. 4-methyl-2-oxopentanoate decarboxylase (EC 1.2.4.4), encoded by U71_RS09235 and U71_RS09240.
- 3-Methyl-1-hydroxybutyl-TPP + lipoamide ⇌ S-(3-Methylbutanoyl)-dihydrolipoamide + Thiamine diphosphate in the cytosol. LPAMMBT (EC 1.2.4.4), encoded by U71_RS09235 and U71_RS09240.
- 2-Oxobutanoate + Hydroxy ethyl Thiamin diphosphate ⇌ (S)-2-Aceto-2-hydroxybutanoate + Thiamine diphosphate in the cytosol. (S)-2-Aceto-2-hydroxybutanoate pyruvate-lyase (carboxylating) (EC 2.2.1.6), encoded by 1158473.3.1557_6.peg or 1158473.3.1558_7.peg.
- (S)-2-Aceto-2-hydroxybutanoate ⇌ (R)-3-Hydroxy-3-methyl-2-oxopentanoate in the cytosol. (S)-2-Aceto-2-hydroxybutanoate isomerase (EC 1.1.1.86, 5.4.99.3), encoded by U71_RS11955.
- (R)-2,3-Dihydroxy-3-methylpentanoate + NADP+ ⇌ (R)-3-Hydroxy-3-methyl-2-oxopentanoate + H+ + NADPH in the cytosol. (R)-2,3-Dihydroxy-3-methylpentanoate:NADP+ oxidoreductase (EC 1.1.1.86), encoded by U71_RS11955.
- (S)-2-Aceto-2-hydroxybutanoate + H+ + NADPH ⇌ (R)-2,3-Dihydroxy-3-methylpentanoate + NADP+ in the cytosol. ketol-acid reductoisomerase (2-Acetolactate) (EC 1.1.1.86), encoded by 1158473.3.1559.peg.
- (R)-2,3-Dihydroxy-3-methylpentanoate → 3-methyl-2-oxopentanoate + H2O in the cytosol. Dihydroxy-acid dehydratase (2,3-dihydroxy-3-methylpentanoate) (EC 4.2.1.9), encoded by 1158473.3.1556.peg.
- 2-Oxoglutarate + L-isoleucine ⇌ 3-methyl-2-oxopentanoate + L-glutamate in the cytosol. Isoleucine Transaminase (EC 2.6.1.42), encoded by 1158473.3.39_18.peg.
- 2-Oxoglutarate + L-leucine ⇌ 4-methyl-2-oxopentanoate + L-glutamate in the cytosol. Leucine Transaminase (EC 2.6.1.42, 2.6.1.6, 2.6.1.67), encoded by 1158473.3.39_18.peg.
- 2-Oxoglutarate + L-valine ⇌ 3-methyl-2-oxobutanoate + L-glutamate in the cytosol. Valine Transaminase (EC 2.6.1.42, 2.6.1.6), encoded by 1158473.3.39_18.peg.
- 3-Carboxy-3-hydroxy-4-methylpentanoate + CoA + H+ ⇌ 3-methyl-2-oxobutanoate + Acetyl-CoA + H2O in the cytosol. 3-methyl-2-oxobutanoate synthase (EC 2.3.3.13, 4.1.3.12), encoded by 1158473.3.1560.peg.
- H+ + Pyruvate + Thiamine diphosphate → CO2 + Hydroxy ethyl Thiamin diphosphate in the cytosol. pyruvatethiamin diphosphate acetaldehydetransferase (EC 2.2.1.6), encoded by U71_RS16065 or (U71_RS11945 and U71_RS11950) or U71_RS12720 or (U71_RS06840 and U71_RS06835).
- (S)-2-Acetolactate + Thiamine diphosphate ⇌ Hydroxy ethyl Thiamin diphosphate + Pyruvate in the cytosol. 2-Acetolactate pyruvate-lyase (carboxylating) (EC 2.2.1.6), encoded by 1158473.3.1557_6.peg or 1158473.3.1558_7.peg.
- S-Acetyldihydrolipoamide + Thiamine diphosphate → Hydroxy ethyl Thiamin diphosphate + lipoamide in the cytosol. Lipoamide synthase (EC 1.2.4.1), encoded by U71_RS06835 and U71_RS06840.
- 2 2-methylbutanoyl-CoA(4-) + O2 → 2 2-methylcrotonoyl-CoA(4-) + 2 H2O in the cytosol. (S)-2-methylbutanoyl-CoA:oxygen 2,3-oxidoreductase (EC 1.3.8.1), encoded by U71_RS13085 or U71_RS16000.
- (R)-2,3-Dihydroxy-3-methylbutanoate → 3-methyl-2-oxobutanoate + H2O in the cytosol. dihydroxy-acid dehydratase (2,3-dihydroxy-3-methylbutanoate) (EC 4.2.1.9), encoded by 1158473.3.1556.peg.
- 3-hydroxy-2-methylpropanoate + NAD+ → 2-methyl-3-oxopropanoate + H+ + NADH in the cytosol. 3 hydroxyisobutyrate dehydrogenase (EC 1.1.1.31), encoded by U71_RS16275 or U71_RS13390.
- D-erythro-3-Methylmalate + NAD+ → 2-Oxobutanoate + CO2 + NADH in the cytosol. (2R,3S)-3-methylmalate:NAD+ oxidoreductase, encoded by 1158473.3.1561.peg.
- 3-Carboxy-2-hydroxy-4-methylpentanoate + NAD+ ⇌ 3-Carboxy-4-methyl-2-oxopentanoate + H+ + NADH in the cytosol. 3-isopropylmalate dehydrogenase (EC 1.1.1.85), encoded by 1158473.3.1561.peg.
- 3-Carboxy-4-methyl-2-oxopentanoate + H+ → 4-methyl-2-oxopentanoate + CO2 in the cytosol. 2-Oxo-4-methyl-3-carboxypentanoate decarboxylation (EC 1.1.1.85), no gene assigned.
- 3-Carboxy-2-hydroxy-4-methylpentanoate ⇌ 2-Isopropylmaleate + H2O in the cytosol. 3-isopropylmalate dehydratase (EC 4.2.1.33), encoded by 1158473.3.1562_15.peg or 1158473.3.1563_16.peg.
- 2-Isopropylmaleate + H2O ⇌ 3-Carboxy-3-hydroxy-4-methylpentanoate in the cytosol. 2-isopropylmalate hydratase (EC 4.2.1.33), encoded by 1158473.3.1562_15.peg or 1158473.3.1563_16.peg.
- (R)-2,3-Dihydroxy-3-methylbutanoate + NADP+ ⇌ (S)-2-Acetolactate + H+ + NADPH in the cytosol. ketol-acid reductoisomerase (2,3-dihydroxy-3-methylbutanoate) (EC 1.1.1.86), encoded by 1158473.3.1559.peg.
- (S)-2-Acetolactate ⇌ 2-Oxo-3-hydroxyisovalerate in the cytosol. (S)-2-Acetolactate isomerase (EC 5.4.99.3, 1.1.1.86), encoded by 1158473.3.1559.peg.
- (R)-2,3-Dihydroxy-3-methylbutanoate + NADP+ ⇌ 2-Oxo-3-hydroxyisovalerate + H+ + NADPH in the cytosol. ketol-acid reductoisomerase (2,3-dihydroxy-3-methylbutanoate) (EC 1.1.1.86), encoded by 1158473.3.1559.peg.
- 2-methylacetoacetyl-CoA(4-) + CoA → Acetyl-CoA + Propanoyl-CoA in the cytosol. 2-Methylacetyl-CoA thiolase (EC 2.3.1.16), encoded by U71_RS16270 or U71_RS04395 or U71_RS16855.